A KEGG organism pathway
Organism: Actinobacillus suis H91-0380 (Prokaryotes > Bacteria > other Gammaproteobacteria > Actinobacillus)
Derived from the reference map by orthology, which does not show that the pathway is active here.

Reactions
  1-Hydroxymethylnaphthalene => 1-Naphthaldehyde. 1-Hydroxymethylnaphthalene + NAD+ <=> 1-Naphthaldehyde + NADH + H+ (R06917, EC 1.1.1.1). Catalysed by S-(hydroxymethyl)glutathione dehydrogenase / alcohol dehydrogenase: ASU2_10855; acetaldehyde dehydrogenase / alcohol dehydrogenase: ASU2_01515; alcohol dehydrogenase, propanol-preferring: ASU2_07405.
  (2-Naphthyl)methanol => 2-Naphthaldehyde. (2-Naphthyl)methanol + NAD+ <=> 2-Naphthaldehyde + NADH + H+ (R06927, EC 1.1.1.1). Catalysed by S-(hydroxymethyl)glutathione dehydrogenase / alcohol dehydrogenase: ASU2_10855; acetaldehyde dehydrogenase / alcohol dehydrogenase: ASU2_01515; alcohol dehydrogenase, propanol-preferring: ASU2_07405.

The pathway described above: Naphthalene degradation - Actinobacillus suis H91-0380
KEGG pathway asi00626
Class: Metabolism > Xenobiotics biodegradation and metabolism
